Path2Models BMID000000142389: Alanine, aspartate and glutamate metabolism
Organism: Arthrospira platensis (strain NIES-39 / IAM M-135)
29 reactions and 23 genes.
The model assigns no subsystems; reactions are grouped by the KEGG pathway of their KEGG reaction, so a group may be only a fragment of its pathway. Arrows are two-way because the pipeline did not curate directions.

- H2O + L-glutamine zwitterion + 5-phosphoribosyl diphosphate <-> diphosphate(3-) + 5-phosphonato-D-ribosylaminium(1-) + L-glutamate in the intracellular. 5-phosphoribosylamine:diphosphate phospho-alpha-D-ribosyltransferase (glutamate-amidating) (EC 2.4.2.14), encoded by NIES39_A08190. KEGG R01072.
- H2O + 2 ATP + L-glutamine zwitterion + bicarbonate <-> 2 H(+) + carbamoyl phosphate(2-) + 2 ADP + L-glutamate + phosphate in the intracellular. hydrogen-carbonate:L-glutamine amido-ligase (ADP-forming, carbamate-phosphorylating) (EC 6.3.5.5), encoded by NIES39_L01750 or NIES39_O04040. KEGG R00575.
- H(+) + N-carbamoyl-L-aspartate(2-) + phosphate <-> carbamoyl phosphate(2-) + L-aspartate(1-) in the intracellular. carbamoyl-phosphate:L-aspartate carbamoyltransferase (EC 2.1.3.2), encoded by NIES39_G00980. KEGG R01397.
- H(+) + IMP(2-) + L-aspartate(1-) + GTP <-> 2 H(+) + GDP(2-) + N(6)-(1,2-dicarboxylatoethyl)-AMP(4-) + phosphate in the intracellular. IMP:L-aspartate ligase (GDP-forming) (EC 6.3.4.4), encoded by NIES39_R00490. KEGG R01135.
- AMP + fumarate(2-) <-> N(6)-(1,2-dicarboxylatoethyl)-AMP(4-) in the intracellular. N6-(1,2-dicarboxyethyl)AMP AMP-lyase (fumarate-forming) (EC 4.3.2.2), encoded by NIES39_D02980. KEGG R01083.
- H2O + N-acetyl-L-aspartate(2-) <-> acetate + L-aspartate(1-) in the intracellular. N-Acetyl-L-aspartate amidohydrolase (EC 3.5.1.15), encoded by NIES39_O04520. KEGG R00488.
- H2O + ATP + L-glutamine zwitterion + L-aspartate(1-) <-> H(+) + diphosphate(3-) + AMP + L-asparagine zwitterion + L-glutamate in the intracellular. L-aspartate:L-glutamine amido-ligase (AMP-forming) (EC 6.3.5.4), encoded by NIES39_R01390 or NIES39_A07830 or NIES39_E04380. KEGG R00578.
- NH4(+) + L-aspartate(1-) <-> L-asparagine zwitterion + H2O in the intracellular. L-Asparagine amidohydrolase (EC 3.5.1.1, 3.5.1.38, 3.5.5.4), encoded by NIES39_A07830 or NIES39_E04380 or NIES39_R01390. KEGG R00485.
- H(+) + diphosphate(3-) + AMP + L-asparagine zwitterion <-> NH4(+) + ATP + L-aspartate(1-) in the intracellular. L-aspartate:ammonia ligase (AMP-forming) (EC 6.3.1.1, 6.3.5.4), encoded by NIES39_A07830 or NIES39_E04380 or NIES39_R01390. KEGG R00483.
- D-aspartate(1-) <-> L-aspartate(1-) in the intracellular. aspartate racemase (EC 5.1.1.13), encoded by NIES39_G00670. KEGG R00491.
- H2O + dioxygen + L-aspartate(1-) <-> NH4(+) + hydrogen peroxide + oxaloacetate in the intracellular. L-Aspartic acid:oxygen oxidoreductase (deaminating) (EC 1.4.3.15, 1.4.3.16, 1.4.3.2), encoded by NIES39_A05160. KEGG R00357.
- H2O + L-alanine zwitterion + NAD(+) <-> H(+) + NADH(2-) + NH4(+) + pyruvate in the intracellular. L-Alanine:NAD+ oxidoreductase (deaminating) (EC 1.4.1.1), encoded by NIES39_C01790. KEGG R00396.
- 2 H(+) + NADH(2-) + succinate(2-) <-> 4-oxobutanoate + H2O + NAD(+) in the intracellular. Succinate-semialdehyde:NAD+ oxidoreductase (EC 1.2.1.16, 1.2.1.24), encoded by NIES39_L06120. KEGG R00713.
- H2O + NAD(+) + L-glutamate <-> H(+) + NADH(2-) + NH4(+) + 2-oxoglutarate in the intracellular. L-glutamate:NAD+ oxidoreductase (deaminating) (EC 1.4.1.2, 1.4.1.3, 1.4.1.4), encoded by NIES39_E01630 or NIES39_C02340. KEGG R00243.
- oxaloacetate + L-glutamate <-> 2-oxoglutarate + L-aspartate(1-) in the intracellular. L-Aspartate:2-oxoglutarate aminotransferase (EC 2.6.1.1), encoded by NIES39_C02340. KEGG R00355.
- H2O + NADP(+) + L-glutamate <-> H(+) + NH4(+) + 2-oxoglutarate + NADPH in the intracellular. L-Glutamate:NADP+ oxidoreductase (deaminating) (EC 1.4.1.13, 1.4.1.2, 1.4.1.3, 1.4.1.4), encoded by NIES39_E01630 or NIES39_C02340. KEGG R00248.
- H(+) + NADH(2-) + 2-oxoglutarate + L-glutamine zwitterion <-> NAD(+) + 2 L-glutamate in the intracellular. L-glutamate:NAD+ oxidoreductase (transaminating) (EC 1.4.1.14), encoded by NIES39_C02340 or NIES39_E01630 or NIES39_R01390. KEGG R00093.
- H(+) + L-glutamine zwitterion + ADP + phosphate <-> NH4(+) + ATP + L-glutamate in the intracellular. L-Glutamate:ammonia ligase (ADP-forming) (EC 6.3.1.2), encoded by NIES39_J00500 or NIES39_D07470 or NIES39_E00310. KEGG R00253.
- H2O + L-glutamine zwitterion <-> NH4(+) + L-glutamate in the intracellular. L-Glutamine amidohydrolase (EC 1.4.1.13, 1.4.7.1, 3.5.1.2, 3.5.1.38, 4.3.3.6, 6.3.5.4, 6.3.5.5), encoded by NIES39_D07470 or NIES39_E00310 or NIES39_J00500. KEGG R00256.
- 2 H2O + (S)-1-pyrroline-5-carboxylate + NAD(+) <-> H(+) + NADH(2-) + L-glutamate in the intracellular. (S)-1-pyrroline-5-carboxylate:NAD+ oxidoreductase (EC 1.5.1.-, 1.5.1.12), encoded by NIES39_C02380. KEGG R00707.
- 2 H2O + (S)-1-pyrroline-5-carboxylate + NADP(+) <-> H(+) + NADPH + L-glutamate in the intracellular. (S)-1-pyrroline-5-carboxylate:NADP+ oxidoreductase (EC 1.5.1.12), encoded by NIES39_C02380. KEGG R00708.
- L-glutamine zwitterion + beta-D-fructofuranose 6-phosphate(2-) <-> 2-ammonio-2-deoxy-D-glucopyranose 6-phosphate(1-) + L-glutamate in the intracellular. L-glutamine:D-fructose-6-phosphate isomerase (deaminating) (EC 2.6.1.16), encoded by NIES39_Q02250. KEGG R00768.
- H(+) + 2-oxoglutarate + L-glutamine zwitterion + NADPH <-> NADP(+) + 2 L-glutamate in the intracellular. L-Glutamate:NADP+ oxidoreductase (transaminating) (EC 1.4.1.13), encoded by NIES39_C02340 or NIES39_E01630 or NIES39_R01390. KEGG R00114.
- pyruvate + L-glutamate <-> 2-oxoglutarate + L-alanine zwitterion in the intracellular. L-Alanine:2-oxoglutarate aminotransferase (EC 2.6.1.2), encoded by NIES39_C01790 or NIES39_C02340. KEGG R00258.
- pyruvate + glycine <-> L-alanine zwitterion + glyoxylate in the intracellular. L-Alanine:glyoxylate aminotransferase (EC 2.6.1.44), encoded by NIES39_C01790. KEGG R00369.
- pyruvate + L-aspartate(1-) <-> L-alanine zwitterion + oxaloacetate in the intracellular. L-alanine:oxaloacetate aminotransferase (EC 2.6.1.12), encoded by NIES39_C01790. KEGG R00400.
- 2 H(+) + succinate(2-) + NADPH <-> 4-oxobutanoate + H2O + NADP(+) in the intracellular. Succinate-semialdehyde:NADP+ oxidoreductase (EC 1.2.1.16, 1.2.1.79), encoded by NIES39_L06120. KEGG R00714.
- H(+) + diphosphate(3-) + AMP + (N(omega)-L-arginino)succinate(1-) <-> L-citrulline zwitterion + ATP + L-aspartate(1-) in the intracellular. L-Citrulline:L-aspartate ligase (AMP-forming) (EC 6.3.4.5), encoded by NIES39_M01900. KEGG R01954.
- L-argininium(1+) + fumarate(2-) <-> (N(omega)-L-arginino)succinate(1-) in the intracellular. 2-(Nomega-L-arginino)succinate arginine-lyase (fumarate-forming) (EC 4.3.2.1), encoded by NIES39_C00790. KEGG R01086.

Genes: NIES39_A08190, NIES39_D02980, NIES39_R00490, NIES39_L01750, NIES39_O04040, NIES39_G00980, NIES39_O04520, NIES39_R01390, NIES39_A07830, NIES39_E04380, NIES39_G00670, NIES39_A05160, NIES39_C02340, NIES39_M01900, NIES39_C00790, NIES39_C01790, NIES39_L06120, NIES39_E01630, NIES39_J00500, NIES39_D07470, NIES39_E00310, NIES39_C02380, NIES39_Q02250